Glutamate metabolism in Escherichia coli str. K-12 substr. MG1655
Subsystem of ecoli-GEM (hongzhonglu/AlphaGEM), a genome-scale metabolic model of Escherichia coli str. K-12 substr. MG1655. It holds 6 reactions and 9 genes.
The model file names no subsystems; reactions are grouped by the subsystem or pathway that their identifiers have in BiGG, VMH, KEGG or MetaCyc, so a group may be only a fragment of its pathway.

1. glutaminase (rhea_15889_p)
   H2O + L-Glutamine -> Ammonium + L-Glutamate  (peroxisome)
   Genes: ansB [b2957]

2. glutaminase (rhea_15889_c)
   H2O + L-Glutamine -> Ammonium + L-Glutamate  (cytoplasm)
   Genes: glsA [b0485] or glsB [b1524]

3. Glutamate Decarboxylase (rhea_17785_c)
   H+ + L-Glutamate -> CO2 + 4-Aminobutanoate  (cytoplasm)
   Genes: gadA [b3517] or gadB [b1493]

4. glutamate dehydrogenase (NADP) (rhea_11612_c)
   H2O + L-Glutamate + Nicotinamide adenine dinucleotide phosphate <-> 2-Oxoglutarate + H+ + Ammonium + Nicotinamide adenine dinucleotide phosphate - reduced  (cytoplasm)
   Genes: gdhA [b1761] or (gltD [b3213] and gltB [b3212])

5. glutamate synthase (NADPH) (rhea_15501_c)
   2-Oxoglutarate + H+ + Nicotinamide adenine dinucleotide phosphate - reduced + L-Glutamine -> 2 L-Glutamate + Nicotinamide adenine dinucleotide phosphate  (cytoplasm)
   Genes: gltD [b3213] and gltB [b3212]

6. glutamine synthetase (rhea_16169_c)
   Ammonium + L-Glutamate + ATP -> H+ + Phosphate + ADP + L-Glutamine  (cytoplasm)
   Genes: glnA [b3870]

Genes: glsA, glsB, gadA, gadB, ansB, gdhA, gltD, gltB, glnA